Valine, leucine and isoleucine degradation in an organism or community that the file does not name
Subsystem of SRR9274953.asm1 (Gibbons-Lab/2021_microbiome_course_data), a genome-scale metabolic model of an organism or community that the file does not name. It holds 6 reactions and 4 genes.
The model file names no subsystems; reactions are grouped by the subsystem or pathway that their identifiers have in BiGG, VMH, KEGG or MetaCyc, so a group may be only a fragment of its pathway.

1. 3-hydroxyacyl-CoA dehydratase (3-hydroxyisobutyryl-CoA) (mitochondria), EC 4.2.1.17
   2-Methylprop-2-enoyl-CoA + H2O -> (S)-3-Hydroxyisobutyryl-CoA  (cytosol)

2. Methylcrotonoyl-CoA carboxylase, EC 6.4.1.4
   3-Methylbut-2-enoyl-CoA + ATP + Bicarbonate -> 3-Methylglutaconyl-CoA + ADP + H+ + Phosphate  (cytosol)
   Genes: k141_495_9 or (k141_495_10 and k141_495_9)

3. Methylglutaconyl-CoA hydratase, EC 4.2.1.18
   3-Methylglutaconyl-CoA + H2O <-> Hydroxymethylglutaryl CoA  (cytosol)

4. 2-oxoisovalerate dehydrogenase (acylating; 4-methyl-2-oxopentaoate), EC 1.2.1.25
   4-Methyl-2-oxopentanoate + CoA + NAD+ <-> CO2 + Isovaleryl-CoA + NADH  (cytosol)
   Genes: k141_473_200 or k141_473_99

5. 2-oxoisovalerate dehydrogenase (acylating; 3-methyl-2-oxobutanoate), EC 1.2.1.25
   3-Methyl-2-oxobutanoate + CoA + NAD+ -> CO2 + Isobutyryl-CoA + NADH  (cytosol)
   Genes: k141_473_200 or k141_473_99

6. 2-oxoisovalerate dehydrogenase (acylating; 3-methyl-2-oxopentanoate), EC 1.2.1.25
   (S)-3-Methyl-2-oxopentanoate + CoA + NAD+ -> 2-Methylbutanoyl-CoA + CO2 + NADH  (cytosol)
   Genes: k141_473_200 or k141_473_99

Genes: k141_495_9, k141_495_10, k141_473_200, k141_473_99